A KEGG organism pathway
Organism: Bacillus cereus biovar anthracis CI (Prokaryotes > Bacteria > Bacilli > Bacillus) (part 7 of 8)
Genes are placed on KEGG's reference pathway by orthology. The organism may not use every step.

## Further reactions
Thiamin diphosphate <=> Thiamin triphosphate. Thiamin diphosphate + ADP <=> Thiamin triphosphate + AMP (R11319, EC 2.7.4.3). Catalysed by adenylate kinase: adk.
1-Phosphatidyl-D-myo-inositol <=> Inositol 1-phosphate. 1-Phosphatidyl-D-myo-inositol + H2O <=> Inositol 1-phosphate + 1,2-Diacyl-sn-glycerol (R03332, EC 3.1.4.3, 4.6.1.13). Catalysed by phospholipase C: plcB (BACI_c06850); 1-phosphatidylinositol phosphodiesterase: plcA (BACI_c37040).
Inositol 1-phosphate <=> myo-Inositol. Inositol 1-phosphate + H2O <=> myo-Inositol + Orthophosphate (R01185, EC 3.1.3.25). Catalysed by myo-inositol-1(or 4)-monophosphatase: BACI_c39150.
myo-Inositol <=> 2,4,6/3,5-Pentahydroxycyclohexanone. myo-Inositol + NAD+ <=> 2,4,6/3,5-Pentahydroxycyclohexanone + NADH + H+ (R01183, EC 1.1.1.18). Catalysed by myo-inositol 2-dehydrogenase / D-chiro-inositol 1-dehydrogenase: BACI_c24800.
2,4,6/3,5-Pentahydroxycyclohexanone <=> 3D-3,5/4-Trihydroxycyclohexane-1,2-dione. 2,4,6/3,5-Pentahydroxycyclohexanone <=> 3D-3,5/4-Trihydroxycyclohexane-1,2-dione + H2O (R02782, EC 4.2.1.44). Catalysed by inosose dehydratase: iolE (BACI_c24840).
3D-3,5/4-Trihydroxycyclohexane-1,2-dione <=> 5-Deoxy-D-glucuronate. 3D-3,5/4-Trihydroxycyclohexane-1,2-dione + H2O <=> 5-Deoxy-D-glucuronate (R08603, EC 3.7.1.22). Catalysed by 3D-(3,5/4)-trihydroxycyclohexane-1,2-dione acylhydrolase (decyclizing): iolD (BACI_c24830).
5-Deoxy-D-glucuronate <=> 2-Deoxy-5-keto-D-gluconic acid (R08503, EC 5.3.1.30). Catalysed by 5-deoxy-glucuronate isomerase: iolB (BACI_c24860).
Links Menaquinol and Menaquinone. 2 Menaquinol + Oxygen + n H+ <=> 2 Menaquinone + 2 H2O + n H+ (R09492, EC 7.1.1.5). Catalysed by cytochrome aa3-600 menaquinol oxidase subunit II: qoxA (BACI_c07110); cytochrome aa3-600 menaquinol oxidase subunit I: qoxB (BACI_c07100); cytochrome aa3-600 menaquinol oxidase subunit III: qoxC (BACI_c07090); cytochrome aa3-600 menaquinol oxidase subunit IV: qoxD (BACI_c07080).
Menaquinone <=> Menaquinol. Menaquinone + H+ + NADH <=> Menaquinol + NAD+ (R02964, EC 1.6.5.2). Catalysed by NAD(P)H dehydrogenase (quinone): BACI_c32550, BACI_c49620.
2-Polyprenyl-6-methoxy-1,4-benzoquinone <=> 2-Polyprenyl-3-methyl-6-methoxy-1,4-benzoquinone. 2-Polyprenyl-6-methoxy-1,4-benzoquinone + S-Adenosyl-L-methionine <=> 2-Polyprenyl-3-methyl-6-methoxy-1,4-benzoquinone + S-Adenosyl-L-homocysteine (R08774). Catalysed by demethylmenaquinone methyltransferase / 2-methoxy-6-polyprenyl-1,4-benzoquinol methylase: menG.
Links Ubiquinol and Ubiquinone. 2 Ubiquinol + Oxygen + 4 H+ <=> 2 Ubiquinone + 2 H2O + 4 H+ (R11325, EC 7.1.1.7). Catalysed by cytochrome bd ubiquinol oxidase subunit I: cydA1 (BACI_c19200), cydA2 (BACI_c47940), cydA3 (BACI_c52090); cytochrome bd ubiquinol oxidase subunit II: cydB1 (BACI_c19210), BACI_c39360, cydB2 (BACI_c47950), cydB3 (BACI_c52100).
L-Homocysteine <=> Hydrogen sulfide. L-Homocysteine + H2O <=> Hydrogen sulfide + Ammonia + 2-Oxobutanoate (R01283, EC 4.4.1.2). Catalysed by cystathionine gamma-lyase / homocysteine desulfhydrase: metC2.
meso-2,6-Diaminoheptanedioate <=> UDP-N-acetylmuramoyl-L-alanyl-gamma-D-glutamyl-meso-2,6-diaminopimelate. ATP + UDP-N-acetylmuramoyl-L-alanyl-D-glutamate + meso-2,6-Diaminoheptanedioate <=> ADP + Orthophosphate + UDP-N-acetylmuramoyl-L-alanyl-gamma-D-glutamyl-meso-2,6-diaminopimelate (R02788, EC 6.3.2.13). Catalysed by UDP-N-acetylmuramoyl-L-alanyl-D-glutamate--2,6-diaminopimelate ligase: murE1 (BACI_c25660), murE2 (BACI_c38700).
UDP-N-acetylmuramoyl-L-alanyl-gamma-D-glutamyl-meso-2,6-diaminopimelate <=> UDP-N-acetylmuramoyl-L-alanyl-D-glutamyl-6-carboxy-L-lysyl-D-alanyl-D-alanine. ATP + UDP-N-acetylmuramoyl-L-alanyl-gamma-D-glutamyl-meso-2,6-diaminopimelate + D-Alanyl-D-alanine <=> ADP + Orthophosphate + UDP-N-acetylmuramoyl-L-alanyl-D-glutamyl-6-carboxy-L-lysyl-D-alanyl-D-alanine (R04617, EC 6.3.2.10). Catalysed by UDP-N-acetylmuramoyl-tripeptide--D-alanyl-D-alanine ligase: murF (BACI_c02760), BACI_c21380.
UDP-N-acetylmuramoyl-L-alanyl-D-glutamyl-6-carboxy-L-lysyl-D-alanyl-D-alanine <=> Undecaprenyl-diphospho-N-acetylmuramoyl-L-alanyl-D-glutamyl-meso-2,6-diaminopimeloyl-D-alanyl-D-alanine. UDP-N-acetylmuramoyl-L-alanyl-D-glutamyl-6-carboxy-L-lysyl-D-alanyl-D-alanine + di-trans,poly-cis-Undecaprenyl phosphate <=> UMP + Undecaprenyl-diphospho-N-acetylmuramoyl-L-alanyl-D-glutamyl-meso-2,6-diaminopimeloyl-D-alanyl-D-alanine (R05630, EC 2.7.8.13). Catalysed by phospho-N-acetylmuramoyl-pentapeptide-transferase: murY (BACI_c38690).
Undecaprenyl-diphospho-N-acetylmuramoyl-L-alanyl-D-glutamyl-meso-2,6-diaminopimeloyl-D-alanyl-D-alanine <=> Undecaprenyl-diphospho-N-acetylmuramoyl-(N-acetylglucosamine)-L-alanyl-D-glutamyl-meso-2,6-diaminopimeloyl-D-alanyl-D-alanine. Undecaprenyl-diphospho-N-acetylmuramoyl-L-alanyl-D-glutamyl-meso-2,6-diaminopimeloyl-D-alanyl-D-alanine + UDP-N-acetyl-alpha-D-glucosamine <=> Undecaprenyl-diphospho-N-acetylmuramoyl-(N-acetylglucosamine)-L-alanyl-D-glutamyl-meso-2,6-diaminopimeloyl-D-alanyl-D-alanine + UDP (R05032, EC 2.4.1.227). Catalysed by UDP-N-acetylglucosamine--N-acetylmuramyl-(pentapeptide) pyrophosphoryl-undecaprenol N-acetylglucosamine transferase: murG1 (BACI_c38660), murG2 (BACI_c42170).
Sucrose <=> D-Glucose + D-Fructose. Sucrose + H2O <=> D-Fructose + D-Glucose (R00801, EC 3.2.1.10, 3.2.1.20, 3.2.1.26). Catalysed by oligo-1,6-glucosidase: BACI_c39770; alpha-glucosidase: BACI_c04200; beta-fructofuranosidase: scrB (BACI_c07860).
alpha,alpha'-Trehalose 6-phosphate <=> D-Glucose. H2O + alpha,alpha'-Trehalose 6-phosphate <=> D-Glucose + D-Glucose 6-phosphate (R00837, EC 3.2.1.93). Catalysed by trehalose-6-phosphate hydrolase: treC (BACI_c06390).
D-Glucuronolactone <=> D-Glucarate. D-Glucuronolactone + NAD+ + 2 H2O <=> D-Glucarate + NADH + H+ (R02957, EC 1.2.1.3). Catalysed by aldehyde dehydrogenase (NAD+): BACI_c13180, aldA, dhaS.
O-Succinyl-L-homoserine <=> 2-Oxobutanoate. O-Succinyl-L-homoserine + H2O <=> 2-Oxobutanoate + Succinate + Ammonia (R00999, EC 2.5.1.48). Catalysed by cystathionine gamma-synthase: BACI_c42240.
O-Succinyl-L-homoserine <=> L-Homocysteine. O-Succinyl-L-homoserine + Hydrogen sulfide <=> L-Homocysteine + Succinate (R01288, EC 2.5.1.48). Catalysed by cystathionine gamma-synthase: BACI_c42240.
Indole-3-acetaldehyde <=> Indole-3-acetate. Indole-3-acetaldehyde + NAD+ + H2O <=> Indole-3-acetate + NADH + H+ (R02678, EC 1.2.1.3). Catalysed by aldehyde dehydrogenase (NAD+): BACI_c13180, aldA, dhaS.
L-Tryptophan <=> Indolepyruvate. L-Tryptophan + H2O + Oxygen <=> Indolepyruvate + Ammonia + Hydrogen peroxide (R00677, EC 1.4.3.2). Catalysed by L-amino-acid oxidase: BACI_c19070, BACI_c19910.
(Indol-3-yl)acetamide <=> Indole-3-acetate. (Indol-3-yl)acetamide + H2O <=> Indole-3-acetate + Ammonia (R03096, EC 3.5.1.4). Catalysed by amidase: gatA2, gatA3, BACI_c25730.
L-Formylkynurenine <=> Formylanthranilate. L-Formylkynurenine + H2O <=> Formylanthranilate + L-Alanine (R03936, EC 3.7.1.3). Catalysed by kynureninase: kynU.
Formylanthranilate <=> Anthranilate. Formylanthranilate + H2O <=> Formate + Anthranilate (R00988, EC 3.5.1.9). Catalysed by arylformamidase: BACI_c27200.
Anthranilate <=> L-Kynurenine. L-Kynurenine + H2O <=> Anthranilate + L-Alanine (R00987, EC 3.7.1.3). Catalysed by kynureninase: kynU.
3-Hydroxyanthranilate <=> Cinnavalininate. 2 3-Hydroxyanthranilate + 4 Oxygen <=> Cinnavalininate + 2 Superoxide + 2 Hydrogen peroxide + 2 H+ (R02670, EC 1.11.1.6). Catalysed by catalase: katB1 (BACI_c08910), katB2 (BACI_c11930), katX (BACI_c29810), katA (BACI_c31050).
Nicotinate D-ribonucleotide <=> Nicotinate. Nicotinate D-ribonucleotide + Diphosphate + ADP + Orthophosphate <=> Nicotinate + 5-Phospho-alpha-D-ribose 1-diphosphate + ATP + H2O + H+ (R01724, EC 6.3.4.21). Catalysed by nicotinate phosphoribosyltransferase: pncB1 (BACI_c06060), pncB2 (BACI_c46860).
Nicotinate D-ribonucleotide <=> Nicotinate D-ribonucleoside. Nicotinate D-ribonucleotide + H2O <=> Nicotinate D-ribonucleoside + Orthophosphate (R03346, EC 3.1.3.5). Catalysed by 5'-nucleotidase: BACI_c40690, BACI_c49820; 5'-nucleotidase / UDP-sugar diphosphatase: yhcR.
Nicotinate D-ribonucleoside <=> Nicotinate. Nicotinate D-ribonucleoside + Orthophosphate <=> Nicotinate + alpha-D-Ribose 1-phosphate + H+ (R02295, EC 2.4.2.1). Catalysed by purine-nucleoside phosphorylase: deoD2; purine-nucleoside phosphorylase: deoD1.
NAD+ <=> NADP+. ATP + NAD+ <=> ADP + NADP+ (R00104, EC 2.7.1.23). Catalysed by NAD+ kinase: ppnK (BACI_c12400), BACI_c46380.
NAD+ <=> Nicotinamide. NAD+ + Histone N6-acetyl-L-lysine + H2O <=> Nicotinamide + Histone-L-lysine + O-Acetyl-ADP-ribose + H+ (R10633, EC 2.3.1.286). Catalysed by NAD-dependent protein deacetylase/lipoamidase: BACI_c30370.
NAD+ <=> Nicotinamide. NAD+ + Protein N6-acetyl-L-lysine + H2O <=> Nicotinamide + Protein lysine + O-Acetyl-ADP-ribose + H+ (R10634, EC 2.3.1.286). Catalysed by NAD-dependent protein deacetylase/lipoamidase: BACI_c30370.
dGDP <=> dGTP. dGTP + Pyruvate <=> dGDP + Phosphoenolpyruvate (R01858, EC 2.7.1.40). Catalysed by pyruvate kinase: pykA1, pykA2.
dGDP <=> dGMP. ATP + dGMP <=> ADP + dGDP (R02090, EC 2.7.4.8). Catalysed by guanylate kinase: gmk.
dCDP <=> dCMP. ATP + dCMP <=> ADP + dCDP (R01665, EC 2.7.4.25). Catalysed by CMP/dCMP kinase: cmk.
4-Methyl-2-oxopentanoate <=> L-Leucine. L-Leucine + H2O + NAD+ <=> 4-Methyl-2-oxopentanoate + Ammonia + NADH + H+ (R01088, EC 1.4.1.9). Catalysed by leucine dehydrogenase: dhlE.
Links Enzyme N6-(lipoyl)lysine + 4-Methyl-2-oxopentanoate and [Dihydrolipoyllysine-residue (2-methylpropanoyl)transferase] S-(3-methylbutanoyl)dihydrolipoyllysine. 4-Methyl-2-oxopentanoate + Enzyme N6-(lipoyl)lysine <=> [Dihydrolipoyllysine-residue (2-methylpropanoyl)transferase] S-(3-methylbutanoyl)dihydrolipoyllysine + CO2 (R01702, EC 1.2.4.4). Catalysed by 2-oxoisovalerate dehydrogenase E1 component subunit alpha: bfmbAa; 2-oxoisovalerate dehydrogenase E1 component subunit beta: bfmbAb.
L-Alanine <=> Pyruvate. L-Alanine + NAD+ + H2O <=> Pyruvate + Ammonia + NADH + H+ (R00396, EC 1.4.1.1). Catalysed by alanine dehydrogenase: ald (BACI_c06020), BACI_c46200.
L-Alanine <=> D-Alanine (R00401, EC 5.1.1.1). Catalysed by alanine racemase: alr (BACI_c02820), dal (BACI_c20400).
2,3-Dihydroxytoluene <=> 2-Hydroxy-6-keto-2,4-heptadienoate. 2,3-Dihydroxytoluene + Oxygen <=> 2-Hydroxy-6-keto-2,4-heptadienoate (R04089, EC 1.13.11.2). Catalysed by catechol 2,3-dioxygenase: BACI_c34760, BACI_c43460.
Formate <=> CO2. Formate + NAD+ <=> H+ + CO2 + NADH (R00519, EC 1.17.1.9). Catalysed by formate dehydrogenase major subunit: fdhF1 (BACI_c05980), fdhF2 (BACI_c35170).
N(omega)-Hydroxyarginine <=> Nitric oxide. 2 N(omega)-Hydroxyarginine + Reduced flavodoxin + 2 Oxygen <=> 2 L-Citrulline + 2 Nitric oxide + Oxidized flavodoxin + 2 H2O (R11713, EC 1.14.14.47). Catalysed by nitric-oxide synthase, bacterial: nos (BACI_c54380).
4-Guanidinobutanamide <=> 4-Guanidinobutanoate. 4-Guanidinobutanamide + H2O <=> 4-Guanidinobutanoate + Ammonia (R03180, EC 3.5.1.4). Catalysed by amidase: gatA2, gatA3, BACI_c25730.
L-Arginine <=> D-Arginine (R00567, EC 5.1.1.10). Catalysed by amino-acid racemase: racD, BACI_c47520.
D-Arginine <=> 5-Guanidino-2-oxopentanoate. D-Arginine + 2-Oxo acid <=> 5-Guanidino-2-oxopentanoate + D-Amino acid (R02924, EC 2.6.1.21). Catalysed by D-alanine transaminase: daaA, dat.
L-Arginine <=> N(omega)-Hydroxyarginine. 2 L-Arginine + 2 Reduced flavodoxin + 2 Oxygen <=> 2 N(omega)-Hydroxyarginine + 2 Oxidized flavodoxin + 2 H2O (R11712, EC 1.14.14.47). Catalysed by nitric-oxide synthase, bacterial: nos.
L-Citrulline <=> L-Arginine. 2 L-Arginine + 3 Reduced flavodoxin + 4 Oxygen <=> 2 L-Citrulline + 2 Nitric oxide + 3 Oxidized flavodoxin + 4 H2O (R11711, EC 1.14.14.47). Catalysed by nitric-oxide synthase, bacterial: nos.
Indole <=> L-Tryptophan. L-Serine + Indole <=> L-Tryptophan + H2O (R00674, EC 4.2.1.20). Catalysed by tryptophan synthase alpha chain: trpA; tryptophan synthase beta chain: trpB.
Pyridoxamine phosphate <=> Pyridoxamine. ATP + Pyridoxamine <=> ADP + Pyridoxamine phosphate (R02493, EC 2.7.1.35). Catalysed by pyridoxine kinase: thiD2.
D-Glucono-1,5-lactone <=> beta-D-Glucose. beta-D-Glucose + NAD+ <=> D-Glucono-1,5-lactone + NADH + H+ (R01520, EC 1.1.1.47). Catalysed by glucose 1-dehydrogenase: gdh (BACI_c47130).
D-Glucono-1,5-lactone <=> beta-D-Glucose. beta-D-Glucose + NADP+ <=> D-Glucono-1,5-lactone + NADPH + H+ (R01521, EC 1.1.1.47). Catalysed by glucose 1-dehydrogenase: gdh.
D-Gluconic acid <=> 6-Phospho-D-gluconate. ATP + D-Gluconic acid <=> ADP + 6-Phospho-D-gluconate (R01737, EC 2.7.1.12). Catalysed by gluconokinase: gntK (BACI_c02030), BACI_c33300.
O-Phospho-L-serine <=> L-Cysteine. O-Phospho-L-serine + Hydrogen sulfide <=> L-Cysteine + Orthophosphate (R07274, EC 2.5.1.47). Catalysed by cysteine synthase: cysK1, cysK2.
Thiamine <=> 5-(2-Hydroxyethyl)-4-methylthiazole + 4-Amino-5-hydroxymethyl-2-methylpyrimidine. Thiamine + H2O <=> 4-Amino-5-hydroxymethyl-2-methylpyrimidine + 5-(2-Hydroxyethyl)-4-methylthiazole + H+ (R02133, EC 3.5.99.2). Catalysed by thiaminase (transcriptional activator TenA): tenA1 (BACI_c07560), tenA2 (BACI_c25910).
N-Formyl-4-amino-5-aminomethyl-2-methylpyrimidine <=> 4-Amino-5-aminomethyl-2-methylpyrimidine. N-Formyl-4-amino-5-aminomethyl-2-methylpyrimidine + H2O <=> 4-Amino-5-aminomethyl-2-methylpyrimidine + Formate (R11313, EC 3.5.1.-). Catalysed by formylaminopyrimidine deformylase: argE1 (BACI_c04880).
4-Amino-5-aminomethyl-2-methylpyrimidine <=> 4-Amino-5-hydroxymethyl-2-methylpyrimidine. 4-Amino-5-aminomethyl-2-methylpyrimidine + H2O <=> 4-Amino-5-hydroxymethyl-2-methylpyrimidine + Ammonia (R09993, EC 3.5.99.2). Catalysed by thiaminase (transcriptional activator TenA): tenA1, tenA2.
Tryptamine <=> Indole-3-acetaldehyde. Tryptamine + H2O + Oxygen <=> Indole-3-acetaldehyde + Ammonia + Hydrogen peroxide (R02173, EC 1.4.3.4). Catalysed by monoamine oxidase: BACI_c19070, BACI_c19910.
Thymine <=> Thymidine. Thymidine + Orthophosphate <=> Thymine + 2-Deoxy-D-ribose 1-phosphate (R01570, EC 2.4.2.2). Catalysed by pyrimidine-nucleoside phosphorylase: pyn', pdp.
Thymidine <=> dTMP. ATP + Thymidine <=> ADP + dTMP (R01567, EC 2.7.1.21). Catalysed by thymidine kinase: tdk2 (BACI_c53250).
dTTP <=> dTMP. dTTP + H2O <=> dTMP + Diphosphate (R11323, EC 3.6.1.-). Catalysed by nucleoside triphosphate pyrophosphatase: BACI_c44420.
Thymidine <=> dTMP. dTMP + H2O <=> Thymidine + Orthophosphate (R01569, EC 3.1.3.5). Catalysed by 5'-nucleotidase: BACI_c40690, BACI_c49820; 5'-nucleotidase / UDP-sugar diphosphatase: yhcR.
7,8-Diaminononanoate <=> 8-Amino-7-(carboxyamino)nonanoate. 7,8-Diaminononanoate + CO2 <=> 8-Amino-7-(carboxyamino)nonanoate (R12933, EC 6.3.3.3). Catalysed by dethiobiotin synthetase: bioD.
3-Hydroxypimeloyl-CoA <=> 3-Oxopimeloyl-CoA. 3-Hydroxypimeloyl-CoA + NAD+ <=> 3-Oxopimeloyl-CoA + NADH + H+ (R05305, EC 1.1.1.35). Catalysed by 3-hydroxyacyl-CoA dehydrogenase: fadB.
3-Oxopimeloyl-CoA <=> Glutaryl-CoA. 3-Oxopimeloyl-CoA + CoA <=> Glutaryl-CoA + Acetyl-CoA (R05586, EC 2.3.1.16). Catalysed by acetyl-CoA acyltransferase: acaB.
Biotin <=> Biotinyl-5'-AMP. ATP + Biotin <=> Diphosphate + Biotinyl-5'-AMP (R01074, EC 6.3.4.15). Catalysed by BirA family transcriptional regulator, biotin operon repressor / biotin---[acetyl-CoA-carboxylase] ligase: birA (BACI_c15800).
Biotinyl-5'-AMP <=> Holo-[carboxylase]. Biotinyl-5'-AMP + Apo-[carboxylase] <=> AMP + Holo-[carboxylase] (R05145, EC 6.3.4.15). Catalysed by BirA family transcriptional regulator, biotin operon repressor / biotin---[acetyl-CoA-carboxylase] ligase: birA.
HCO3- <=> CO2. HCO3- + H+ <=> CO2 + H2O (R10092, EC 4.2.1.1). Catalysed by carbonic anhydrase: can (BACI_c47930); carbonic anhydrase: BACI_c47570.
Starch <=> Dextrin. Starch <=> Dextrin + Maltose (R02112, EC 3.2.1.1, 3.2.1.133). Catalysed by alpha-amylase: BACI_c34430; cyclomaltodextrinase / maltogenic alpha-amylase / neopullulanase: BACI_c39730.
Cyclomaltodextrin <=> Maltodextrin. Cyclomaltodextrin + H2O <=> Maltodextrin (R03122, EC 3.2.1.54). Catalysed by cyclomaltodextrinase / maltogenic alpha-amylase / neopullulanase: BACI_c39730.
Maltodextrin <=> Maltose. Maltodextrin + H2O <=> Maltose (R11262, EC 3.2.1.1, 3.2.1.133). Catalysed by alpha-amylase: BACI_c34430; cyclomaltodextrinase / maltogenic alpha-amylase / neopullulanase: BACI_c39730.
Maltose <=> D-Glucose. Maltose + H2O <=> 2 D-Glucose (R00028, EC 3.2.1.20). Catalysed by alpha-glucosidase: BACI_c04200.
S-Adenosyl-L-homocysteine <=> S-Inosyl-L-homocysteine. S-Adenosyl-L-homocysteine + H2O <=> S-Inosyl-L-homocysteine + Ammonia (R00193, EC 3.5.4.28). Catalysed by 5-methylthioadenosine/S-adenosylhomocysteine deaminase: BACI_c18520.
Tetrahydrobiopterin <=> 4a-Hydroxytetrahydrobiopterin. L-Phenylalanine + Tetrahydrobiopterin + Oxygen <=> L-Tyrosine + 4a-Hydroxytetrahydrobiopterin (R07211, EC 1.14.16.1). Catalysed by phenylalanine-4-hydroxylase: pah.
4a-Hydroxytetrahydrobiopterin <=> Dihydrobiopterin. 4a-Hydroxytetrahydrobiopterin <=> Dihydrobiopterin + H2O (R04734, EC 4.2.1.96). Catalysed by 4a-hydroxytetrahydrobiopterin dehydratase: dcoH (BACI_c43450).
Tetrahydrobiopterin <=> 7,8-Dihydrobiopterin. Tetrahydrobiopterin + NADP+ <=> 7,8-Dihydrobiopterin + NADPH + H+ (R11765, EC 1.5.1.3). Catalysed by dihydrofolate reductase: dfrA.
Naringenin 7-O-beta-D-glucoside <=> Naringin. Naringin + H2O <=> Naringenin 7-O-beta-D-glucoside + beta-L-Rhamnose (R13064, EC 3.2.1.40). Catalysed by alpha-L-rhamnosidase: ramA.
Tyramine <=> 4-Hydroxyphenylacetaldehyde. Tyramine + H2O + Oxygen <=> 4-Hydroxyphenylacetaldehyde + Ammonia + Hydrogen peroxide (R02382, EC 1.4.3.4). Catalysed by monoamine oxidase: BACI_c19070, BACI_c19910.
(2S)-3-Sulfolactaldehyde <=> (S)-3-Sulfolactate. (2S)-3-Sulfolactaldehyde + NAD+ + H2O <=> (S)-3-Sulfolactate + NADH + H+ (R11677, EC 1.2.1.97). Catalysed by 3-sulfolactaldehyde dehydrogenase: gabD.
Sphinganine <=> Sphinganine 1-phosphate. Sphinganine 1-phosphate + H2O <=> Sphinganine + Orthophosphate (R06520, EC 3.1.3.4, 3.1.3.-). Catalysed by sphingosine-1-phosphate phosphotase 2: BACI_c22090.
Sphingosine <=> Sphingosine 1-phosphate. Sphingosine 1-phosphate + H2O <=> Sphingosine + Orthophosphate (R06521, EC 3.1.3.4, 3.1.3.-). Catalysed by sphingosine-1-phosphate phosphotase 2: BACI_c22090.
N-Acylsphingosine <=> Sphingomyelin. Sphingomyelin + H2O <=> N-Acylsphingosine + Choline phosphate (R02541, EC 3.1.4.12). Catalysed by sphingomyelin phosphodiesterase: spH (BACI_c06860).
N-Acylsphingosine <=> Ceramide 1-phosphate. Ceramide 1-phosphate + H2O <=> N-Acylsphingosine + Orthophosphate (R06522, EC 3.1.3.4, 3.1.3.-). Catalysed by sphingosine-1-phosphate phosphotase 2: BACI_c22090.
Reduced FMN <=> FMN. Reduced FMN + NADP+ <=> FMN + NADPH + H+ (R05706, EC 1.5.1.38). Catalysed by FMN reductase (NADPH): BACI_c16660.
S-(Hydroxymethyl)glutathione <=> S-Formylglutathione. S-(Hydroxymethyl)glutathione + NAD+ <=> S-Formylglutathione + NADH + H+ (R06983, EC 1.1.1.284). Catalysed by S-(hydroxymethyl)glutathione dehydrogenase / alcohol dehydrogenase: adhB2.
Molybdoenzyme molybdenum cofactor <=> Guanylyl molybdenum cofactor. Molybdoenzyme molybdenum cofactor + GTP <=> Guanylyl molybdenum cofactor + Diphosphate (R11581, EC 2.7.7.77). Catalysed by molybdenum cofactor guanylyltransferase: mobA (BACI_c47600).
Dopamine <=> 3,4-Dihydroxyphenylacetaldehyde. Dopamine + H2O + Oxygen <=> 3,4-Dihydroxyphenylacetaldehyde + Ammonia + Hydrogen peroxide (R04300, EC 1.4.3.4). Catalysed by monoamine oxidase: BACI_c19070, BACI_c19910.
3-Methoxytyramine <=> 3-Methoxy-4-hydroxyphenylacetaldehyde. 3-Methoxytyramine + H2O + Oxygen <=> 3-Methoxy-4-hydroxyphenylacetaldehyde + Hydrogen peroxide + Ammonia (R04890, EC 1.4.3.4). Catalysed by monoamine oxidase: BACI_c19070, BACI_c19910.
5-Oxoproline <=> L-Glutamate. ATP + 5-Oxoproline + 2 H2O <=> ADP + Orthophosphate + L-Glutamate (R00251, EC 3.5.2.9). Catalysed by 5-oxoprolinase (ATP-hydrolysing) subunit A: BACI_c30420.
Propanoate <=> Propanoyl-CoA. ATP + Propanoate + CoA <=> AMP + Diphosphate + Propanoyl-CoA (R00925, EC 6.2.1.1). Catalysed by acetyl-CoA synthetase: acs, acsA1, acsA2.
Propanoate <=> Propanoyl phosphate. ATP + Propanoate <=> ADP + Propanoyl phosphate (R01353, EC 2.7.2.1). Catalysed by acetate kinase: ackA2.
D-Tagatose 6-phosphate <=> D-Tagatose 1,6-bisphosphate. D-Tagatose 6-phosphate + ATP <=> D-Tagatose 1,6-bisphosphate + ADP (R03236, EC 2.7.1.11). Catalysed by 6-phosphofructokinase 1: pfkA.
D-Tagatose 6-phosphate <=> D-Tagatose 1,6-bisphosphate. CTP + D-Tagatose 6-phosphate <=> CDP + D-Tagatose 1,6-bisphosphate (R03237, EC 2.7.1.11). Catalysed by 6-phosphofructokinase 1: pfkA.
D-Tagatose 6-phosphate <=> D-Tagatose 1,6-bisphosphate. UTP + D-Tagatose 6-phosphate <=> UDP + D-Tagatose 1,6-bisphosphate (R03238, EC 2.7.1.11). Catalysed by 6-phosphofructokinase 1: pfkA.
D-Tagatose 6-phosphate <=> D-Tagatose 1,6-bisphosphate. ITP + D-Tagatose 6-phosphate <=> IDP + D-Tagatose 1,6-bisphosphate (R03239, EC 2.7.1.11). Catalysed by 6-phosphofructokinase 1: pfkA.
myo-Inositol 4-phosphate <=> myo-Inositol. myo-Inositol 4-phosphate + H2O <=> myo-Inositol + Orthophosphate (R01186, EC 3.1.3.25). Catalysed by myo-inositol-1(or 4)-monophosphatase: BACI_c39150.
4-Aminobutyraldehyde <=> 4-Aminobutanoate. 4-Aminobutyraldehyde + NADP+ + H2O <=> 4-Aminobutanoate + NADPH + H+ (R01986, EC 1.2.1.3). Catalysed by aldehyde dehydrogenase (NAD+): BACI_c13180, aldA, dhaS.
4-Aminobutyraldehyde <=> 4-Aminobutanoate. 4-Aminobutyraldehyde + NAD+ + H2O <=> 4-Aminobutanoate + NADH + H+ (R02549, EC 1.2.1.3). Catalysed by aldehyde dehydrogenase (NAD+): BACI_c13180, aldA, dhaS.
Putrescine <=> N-Acetylputrescine. Acetyl-CoA + Putrescine <=> CoA + N-Acetylputrescine (R01154, EC 2.3.1.57). Catalysed by diamine N-acetyltransferase: bltD (BACI_c19950), BACI_c26470, speG (BACI_c50900).
5-Hydroxy-N-formylkynurenine <=> 5-Hydroxykynurenine. 5-Hydroxy-N-formylkynurenine + H2O <=> 5-Hydroxykynurenine + Formate (R04911, EC 3.5.1.9). Catalysed by arylformamidase: BACI_c27200.
L-Noradrenaline <=> 3,4-Dihydroxymandelaldehyde. L-Noradrenaline + H2O + Oxygen <=> 3,4-Dihydroxymandelaldehyde + Ammonia + Hydrogen peroxide (R02532, EC 1.4.3.4). Catalysed by monoamine oxidase: BACI_c19070, BACI_c19910.
3,4-Dihydroxymandelaldehyde <=> L-Adrenaline. L-Adrenaline + H2O + Oxygen <=> 3,4-Dihydroxymandelaldehyde + Methylamine + Hydrogen peroxide (R02919, EC 1.4.3.4). Catalysed by monoamine oxidase: BACI_c19070, BACI_c19910.
L-Metanephrine <=> 3-Methoxy-4-hydroxyphenylglycolaldehyde. L-Metanephrine + H2O + Oxygen <=> 3-Methoxy-4-hydroxyphenylglycolaldehyde + Hydrogen peroxide + Methylamine (R04894, EC 1.4.3.4). Catalysed by monoamine oxidase: BACI_c19070, BACI_c19910.
3,4-Dihydroxymandelaldehyde <=> 3,4-Dihydroxyphenylethyleneglycol. 3,4-Dihydroxyphenylethyleneglycol + NAD+ <=> 3,4-Dihydroxymandelaldehyde + NADH + H+ (R04880, EC 1.1.1.1). Catalysed by alcohol dehydrogenase: gbsB, BACI_c25630; S-(hydroxymethyl)glutathione dehydrogenase / alcohol dehydrogenase: adhB2; acetaldehyde dehydrogenase / alcohol dehydrogenase: BACI_c43570; alcohol dehydrogenase, propanol-preferring: BACI_c22310.
L-Normetanephrine <=> 3-Methoxy-4-hydroxyphenylglycolaldehyde. L-Normetanephrine + H2O + Oxygen <=> 3-Methoxy-4-hydroxyphenylglycolaldehyde + Ammonia + Hydrogen peroxide (R04893, EC 1.4.3.4). Catalysed by monoamine oxidase: BACI_c19070, BACI_c19910.
L-Glutamate 5-semialdehyde <=> L-Glutamate. L-Glutamate 5-semialdehyde + NAD+ + H2O <=> L-Glutamate + NADH + H+ (R00245, EC 1.2.1.88). Catalysed by 1-pyrroline-5-carboxylate dehydrogenase: rocA.
3'-Phosphoadenylyl sulfate <=> Adenylyl sulfate. 3'-Phosphoadenylyl sulfate + H2O <=> Adenylyl sulfate + Orthophosphate (R00508, EC 3.1.3.7). Catalysed by bifunctional oligoribonuclease and PAP phosphatase NrnA: BACI_c45990.
Raffinose <=> Melibiose. Raffinose + H2O <=> Melibiose + D-Fructose (R02410, EC 3.2.1.26). Catalysed by beta-fructofuranosidase: scrB.
Stachyose <=> D-Gal alpha 1->6D-Gal alpha 1->6D-Glucose. Stachyose + H2O <=> D-Gal alpha 1->6D-Gal alpha 1->6D-Glucose + D-Fructose (R03635, EC 3.2.1.26). Catalysed by beta-fructofuranosidase: scrB.
sn-Glycerol 3-phosphate <=> Glycerone phosphate. sn-Glycerol 3-phosphate + NAD+ <=> Glycerone phosphate + NADH + H+ (R00842, EC 1.1.1.94). Catalysed by glycerol-3-phosphate dehydrogenase (NAD(P)+): gpsA (BACI_c15480).
sn-Glycerol 3-phosphate <=> Glycerone phosphate. sn-Glycerol 3-phosphate + NADP+ <=> Glycerone phosphate + NADPH + H+ (R00844, EC 1.1.1.94). Catalysed by glycerol-3-phosphate dehydrogenase (NAD(P)+): gpsA.
sn-Glycerol 3-phosphate <=> Glycerol. ATP + Glycerol <=> ADP + sn-Glycerol 3-phosphate (R00847, EC 2.7.1.30). Catalysed by glycerol kinase: glpK (BACI_c10650).
sn-Glycerol 3-phosphate <=> Glycerone phosphate. sn-Glycerol 3-phosphate + FAD <=> Glycerone phosphate + FADH2 (R00848, EC 1.1.5.3). Catalysed by glycerol-3-phosphate dehydrogenase: glpD (BACI_c10660).
sn-Glycerol 3-phosphate <=> 1-Acyl-sn-glycerol 3-phosphate. Acyl phosphate + sn-Glycerol 3-phosphate <=> 1-Acyl-sn-glycerol 3-phosphate + Orthophosphate (R12241, EC 2.3.1.275). Catalysed by acyl phosphate:glycerol-3-phosphate acyltransferase: BACI_c35490.
1,2-Diacyl-sn-glycerol <=> Phosphatidate. ATP + 1,2-Diacyl-sn-glycerol <=> ADP + Phosphatidate (R02240, EC 2.7.1.107). Catalysed by diacylglycerol kinase (ATP): BACI_c03690.
1,2-Diacyl-sn-glycerol <=> 3-D-Glucosyl-1,2-diacylglycerol. UDP-glucose + 1,2-Diacyl-sn-glycerol <=> UDP + 3-D-Glucosyl-1,2-diacylglycerol (R02689, EC 2.4.1.315). Catalysed by processive 1,2-diacylglycerol beta-glucosyltransferase: ugtP (BACI_c05050).
3-D-Glucosyl-1,2-diacylglycerol <=> Diglucosyldiacylglycerol. 3-D-Glucosyl-1,2-diacylglycerol + UDP-glucose <=> Diglucosyldiacylglycerol + UDP (R04377, EC 2.4.1.315). Catalysed by processive 1,2-diacylglycerol beta-glucosyltransferase: ugtP.
Diglucosyldiacylglycerol <=> Glycerophosphoglycoglycerolipid. Phosphatidylglycerol + Diglucosyldiacylglycerol <=> 1,2-Diacyl-sn-glycerol + Glycerophosphoglycoglycerolipid (R05081, EC 2.7.8.20). Catalysed by lipoteichoic acid synthase: possible sulfatase (BACI_c14560), BACI_c29020, BACI_c37080, BACI_c52220.
alpha-Kojibiosyldiacylglycerol <=> Glycerophosphoglycoglycerolipid. Phosphatidylglycerol + alpha-Kojibiosyldiacylglycerol <=> 1,2-Diacyl-sn-glycerol + Glycerophosphoglycoglycerolipid (R10849, EC 2.7.8.20). Catalysed by lipoteichoic acid synthase: possible sulfatase, BACI_c29020, BACI_c37080, BACI_c52220.
N-Acetyl-D-glucosamine 6-phosphate <=> D-Glucosamine 6-phosphate. N-Acetyl-D-glucosamine 6-phosphate + H2O <=> D-Glucosamine 6-phosphate + Acetate (R02059, EC 3.5.1.25). Catalysed by N-acetylglucosamine-6-phosphate deacetylase: nagA (BACI_c40230).
N-Acetyl-D-glucosamine 6-phosphate <=> N-Acetylmuramic acid 6-phosphate. (R)-Lactate + N-Acetyl-D-glucosamine 6-phosphate <=> N-Acetylmuramic acid 6-phosphate + H2O (R08555, EC 4.2.1.126). Catalysed by N-acetylmuramic acid 6-phosphate etherase: sugar-phosphate isomerase (BACI_c08600).
3-(Methylthio)propanoate <=> 1,2-Dihydroxy-5-(methylthio)pent-1-en-3-one. 1,2-Dihydroxy-5-(methylthio)pent-1-en-3-one + Oxygen <=> 3-(Methylthio)propanoate + Formate + CO (R07363, EC 1.13.11.53). Catalysed by 1,2-dihydroxy-3-keto-5-methylthiopentene dioxygenase: BACI_c40080.
CDP-diacylglycerol <=> Phosphatidylglycerophosphate. CDP-diacylglycerol + sn-Glycerol 3-phosphate <=> CMP + Phosphatidylglycerophosphate (R01801, EC 2.7.8.5). Catalysed by CDP-diacylglycerol---glycerol-3-phosphate 3-phosphatidyltransferase: pgsA (BACI_c37320).
Phosphatidylglycerophosphate <=> Phosphatidylglycerol. Phosphatidylglycerophosphate + H2O <=> Phosphatidylglycerol + Orthophosphate (R02029, EC 3.1.3.27). Catalysed by phosphatidylglycerophosphatase: BACI_c43050.
Cardiolipin <=> Phosphatidylglycerol. 2 Phosphatidylglycerol <=> Cardiolipin + Glycerol (R07390, EC 2.7.8.-). Catalysed by cardiolipin synthase A/B: cls1 (BACI_c06330), cls2 (BACI_c12310), cls3 (BACI_c17910), cls4 (BACI_c20160), cls5 (BACI_c53410).
D-Glucose 6-phosphate <=> D-Glucose. ATP + D-Glucose <=> ADP + D-Glucose 6-phosphate (R00299, EC 2.7.1.2). Catalysed by glucokinase: BACI_c42320.
D-Glucose 6-phosphate <=> D-Fructose 6-phosphate (R00771, EC 5.3.1.9). Catalysed by glucose-6-phosphate isomerase: pgi.
D-Ornithine <=> 5-Amino-2-oxopentanoic acid. D-Ornithine + 2-Oxo acid <=> 5-Amino-2-oxopentanoic acid + D-Amino acid (R02459, EC 2.6.1.21). Catalysed by D-alanine transaminase: daaA, dat.
Glutathione <=> Cys-Gly. Glutathione + H2O <=> Cys-Gly + L-Glutamate (R00494, EC 3.4.19.13). Catalysed by gamma-glutamyltranspeptidase / glutathione hydrolase: capD (BACI_pCIXO200610).
Cys-Gly <=> Glycine + L-Cysteine. Cys-Gly + H2O <=> L-Cysteine + Glycine (R00899, EC 3.4.11.1, 3.4.13.-). Catalysed by leucyl aminopeptidase: BACI_c49290; dipeptidase D: pepD (BACI_c24650).
Glutathione <=> (5-L-Glutamyl)-L-amino acid. Glutathione + L-Amino acid <=> Cys-Gly + (5-L-Glutamyl)-L-amino acid (R01262, EC 2.3.2.2). Catalysed by gamma-glutamyltranspeptidase / glutathione hydrolase: capD.
R-S-Glutathione <=> R-S-Cysteinylglycine. R-S-Glutathione + H2O <=> R-S-Cysteinylglycine + L-Glutamate (R03916, EC 2.3.2.2). Catalysed by gamma-glutamyltranspeptidase / glutathione hydrolase: capD.

The pathway described above: Metabolic pathways - Bacillus cereus biovar anthracis CI
KEGG pathway bal01100
